Carbon fixation in photosynthetic organisms in Streptococcus pneumoniae serotype 2 (strain D39 / NCTC 7466)
Subsystem of Path2Models BMID000000140491, a genome-scale metabolic model of Streptococcus pneumoniae serotype 2 (strain D39 / NCTC 7466). It holds 17 reactions and 23 genes.
The model assigns no subsystems; reactions are grouped by the KEGG pathway of their KEGG reaction, so a group may be only a fragment of its pathway. Arrows are two-way because the pipeline did not curate directions.

1. D-fructose-1,6-bisphosphate D-glyceraldehyde-3-phosphate-lyase (glycerone-phosphate-forming) (MNXR2184_i), EC 4.1.2.13
   D-fructofuranose 1,6-bisphosphate(4-) <=> D-glyceraldehyde 3-phosphate + glycerone phosphate  (intracellular)
   Genes: SPD_0526 or MetaCyc_GIX6_526_MONOMER
   KEGG R01068, R01070

2. D-glyceraldehyde-3-phosphate:NAD+ oxidoreductase (phosphorylating) (MNXR2549_i), EC 1.2.1.12, 1.2.1.13, 1.2.1.59
   H(+) + NADH(2-) + 3-phosphonato-D-glyceroyl phosphate(4-) <=> D-glyceraldehyde 3-phosphate + NAD(+) + phosphate  (intracellular)
   Genes: SPD_1823 or MetaCyc_GIX6_1823_MONOMER
   KEGG R01061

3. D-glyceraldehyde-3-phosphate aldose-ketose-isomerase (MNXR5115_i), EC 5.3.1.1
   glycerone phosphate <=> D-glyceraldehyde 3-phosphate  (intracellular)
   Genes: SPD_1404 or MetaCyc_GIX6_1404_MONOMER
   KEGG R01015

4. Sedoheptulose-7-phosphate:D-glyceraldehyde-3-phosphate glycolaldehyde transferase (MNXR56324_i), EC 2.2.1.1
   sedoheptulose 7-phosphate(2-) + D-glyceraldehyde 3-phosphate <=> D-xylulose 5-phosphate(2-) + D-ribose 5-phosphate  (intracellular)
   Genes: SPD_1839 or SPD_1957 or SPD_1958 or MetaCyc_GIX6_1958_MONOMER or MetaCyc_GIX6_1839_MONOMER
   KEGG R01641

5. D-ribose-5-phosphate aldose-ketose-isomerase (MNXR55894_i), EC 5.3.1.20, 5.3.1.6
   D-ribulose 5-phosphate(2-) <=> D-ribose 5-phosphate  (intracellular)
   Genes: SPD_0723 or MetaCyc_GIX6_723_MONOMER
   KEGG R01056

6. D-Ribulose-5-phosphate 3-epimerase (MNXR4653_i), EC 5.1.3.1
   D-xylulose 5-phosphate(2-) <=> D-ribulose 5-phosphate(2-)  (intracellular)
   Genes: SPD_1780 or MetaCyc_GIX6_1780_MONOMER
   KEGG R01529

7. D-Fructose 6-phosphate:D-glyceraldehyde-3-phosphate glycolaldehyde transferase (MNXR35646_i), EC 2.2.1.1
   D-xylulose 5-phosphate(2-) + D-erythrose 4-phosphate(2-) <=> D-glyceraldehyde 3-phosphate + beta-D-fructofuranose 6-phosphate(2-)  (intracellular)
   Genes: SPD_1839 or SPD_1957 or SPD_1958 or MetaCyc_GIX6_1958_MONOMER or MetaCyc_GIX6_1839_MONOMER
   KEGG R01067, R01830

8. D-glyceraldehyde-3-phosphate:NADP+ oxidoreductase (phosphorylating) (MNXR2550_i), EC 1.2.1.13, 1.2.1.59
   H(+) + 3-phosphonato-D-glyceroyl phosphate(4-) + NADPH <=> NADP(+) + D-glyceraldehyde 3-phosphate + phosphate  (intracellular)
   Genes: SPD_1823 or MetaCyc_GIX6_1823_MONOMER
   KEGG R01063

9. D-Xylulose 5-phosphate D-glyceraldehyde-3-phosphate-lyase (adding phosphate; acetyl-phosphate-forming) (MNXR5894_i), EC 4.1.2.22, 4.1.2.9
   H2O + acetyl phosphate(2-) + D-glyceraldehyde 3-phosphate <=> D-xylulose 5-phosphate(2-) + phosphate  (intracellular)
   KEGG R01621

10. D-Fructose-1,6-bisphosphate 1-phosphohydrolase (MNXR39683_i), EC 3.1.3.11
   H2O + D-fructofuranose 1,6-bisphosphate(4-) <=> beta-D-fructofuranose 6-phosphate(2-) + phosphate  (intracellular)
   Genes: SPD_0789
   KEGG R00762, R04780

11. (S)-malate:NAD+ oxidoreductase (MNXR3464_i), EC 1.1.1.299, 1.1.1.37, 1.1.1.38
   H(+) + NADH(2-) + oxaloacetate <=> NAD(+) + (S)-malate  (intracellular)
   Genes: MetaCyc_GIX6_1078_MONOMER
   KEGG R00342

12. Sedoheptulose 1,7-bisphosphate D-glyceraldehyde-3-phosphate-lyase (MNXR2186_i), EC 4.1.2.-, 4.1.2.13
   D-erythrose 4-phosphate(2-) + glycerone phosphate <=> sedoheptulose 1,7-bisphosphate(4-)  (intracellular)
   Genes: SPD_0526
   KEGG R01829

13. ATP:3-phospho-D-glycerate 1-phosphotransferase (MNXR4189_i), EC 2.7.2.3
   3-phosphonato-D-glyceroyl phosphate(4-) + ADP <=> 3-phospho-D-glycerate + ATP  (intracellular)
   Genes: SPD_0445 or MetaCyc_GIX6_445_MONOMER
   KEGG R01512

14. L-Alanine:2-oxoglutarate aminotransferase (MNXR32635_i), EC 2.6.1.2
   pyruvate + L-glutamate <=> 2-oxoglutarate + L-alanine zwitterion  (intracellular)
   Genes: SPD_1791 or MetaCyc_GIX6_1791_MONOMER
   KEGG R00258

15. L-Aspartate:2-oxoglutarate aminotransferase (MNXR32641_i), EC 2.6.1.1
   oxaloacetate + L-glutamate <=> 2-oxoglutarate + L-aspartate(1-)  (intracellular)
   Genes: SPD_1791 or MetaCyc_GIX6_1373_MONOMER
   KEGG R00355

16. phosphate:oxaloacetate carboxy-lyase (adding phosphate;phosphoenolpyruvate-forming) (MNXR4381_i), EC 4.1.1.31
   H(+) + oxaloacetate + phosphate <=> CO(2) + H2O + phosphoenolpyruvate  (intracellular)
   Genes: SPD_0953
   KEGG R00345

17. ATP:oxaloacetate carboxy-lyase (transphosphorylating;phosphoenolpyruvate-forming) (MNXR4383_i), EC 4.1.1.49
   CO(2) + ADP + phosphoenolpyruvate <=> ATP + oxaloacetate  (intracellular)
   Genes: SPD_0953
   KEGG R00341

Genes: SPD_0526, MetaCyc_GIX6_526_MONOMER, SPD_1823, MetaCyc_GIX6_1823_MONOMER, SPD_1404, MetaCyc_GIX6_1404_MONOMER, SPD_0445, MetaCyc_GIX6_445_MONOMER, SPD_1839, SPD_1957, SPD_1958, MetaCyc_GIX6_1958_MONOMER, MetaCyc_GIX6_1839_MONOMER, SPD_0723, MetaCyc_GIX6_723_MONOMER, SPD_1780, MetaCyc_GIX6_1780_MONOMER, SPD_1791, MetaCyc_GIX6_1791_MONOMER, SPD_0953, SPD_0789, MetaCyc_GIX6_1373_MONOMER, MetaCyc_GIX6_1078_MONOMER